SRR9222419.asm1 (Gibbons-Lab/2021_microbiome_course_data): Membrane bioenergetics
Organism: an organism or community that the file does not name
4 reactions and 7 genes.
The model file names no subsystems; reactions are grouped by the subsystem or pathway that their identifiers have in BiGG, VMH, KEGG or MetaCyc, so a group may be only a fragment of its pathway.

1. FMN reductase  NADPH dependent (FMNRy)
   FMN C17H19N4O9P + H+ + Nicotinamide adenine dinucleotide phosphate - reduced -> Flavin mononucleotide reduced C17H21N4O9P + Nicotinamide adenine dinucleotide phosphate  (cytosol)
   Genes: k141_80_10

2. Menaquinol oxidase  71 protons (CYTB_B2)
   2 H+ [cytosol] + Menaquinol 7 [cytosol] + 0.5 O2 [cytosol] -> H2O [cytosol] + 2 H+ [extracellular space] + Menaquinone 7 [cytosol]
   Genes: k141_431_17 or (k141_345_14 and k141_345_15 and k141_431_17)

3. NADH dehydrogenase  Menaquinone 7  no proton (NADH4)
   H+ + Menaquinone 7 + Nicotinamide adenine dinucleotide - reduced -> Menaquinol 7 + Nicotinamide adenine dinucleotide  (cytosol)
   Genes: k141_232_19

4. Nitrate reductase (NTR3B)
   2 H+ [cytosol] + Menaquinol 7 [cytosol] + Nitrate [cytosol] -> H2O [cytosol] + 2 H+ [extracellular space] + Menaquinone 7 [cytosol] + Nitrite [cytosol]
   Genes: k141_386_76 or (k141_345_25 and k141_386_76)